One subsystem of 1321939.6 (emmamglass/PATHGENN), a genome-scale metabolic model of Helicobacter pylori UM037: 15 reactions and 10 genes.
The model file names no subsystems; reactions are grouped by the subsystem or pathway that their identifiers have in BiGG, VMH, KEGG or MetaCyc, so a group may be only a fragment of its pathway.
The model names genes by KEGG entries, such as hmr:Hipma_0927. These are probably homologs, not this organism's own genes.

1. Phosphatidylcholine phosphatidohydrolase, EC 3.1.4.4
   Lecithin + H2O ⇌ Choline + H+ + 1,2-diacyl-sn-glycerol 3-phosphate  (cytosol)
   Genes: hmr:Hipma_0927

2. Phosphatidylethanolamine phosphatidohydrolase, EC 3.1.4.4
   Phosphatidylethanolamine + H2O ⇌ H+ + Aminoethanol + 1,2-diacyl-sn-glycerol 3-phosphate  (cytosol)
   Genes: hmr:Hipma_0927

3. CDPdiacylglycerol phosphatidylhydrolase, EC 3.6.1.26
   H2O + CDP-diacylglycerol ⇌ CMP + 2 H+ + 1,2-diacyl-sn-glycerol 3-phosphate  (cytosol)
   Genes: hpyi:K750_04600

4. CTP:phosphatidate cytidyltransferase, EC 2.7.7.41
   CTP + 1,2-diacyl-sn-glycerol 3-phosphate ⇌ PPi + CDP-diacylglycerol  (cytosol)
   Genes: hpyi:K750_07440

5. CDPdiacylglycerol:sn-glycerol-3-phosphate 3-phosphatidyltransferase, EC 2.7.8.5
   Glycerol-3-phosphate + CDP-diacylglycerol ⇌ CMP + H+ + Phosphatidylglycerophosphate  (cytosol)
   Genes: hpyi:K750_03725

6. Phosphatidylglycerophosphate phosphohydrolase, EC 3.1.3.27
   Phosphatidylglycerophosphate + H2O ⇌ Phosphatidylglycerol + Phosphate  (cytosol)
   Genes: hpyi:K750_06140

7. cardiolipin synthase, EC 2.7.8.-
   2 Phosphatidylglycerol ⇌ Glycerol + Cardiolipin  (cytosol)
   Genes: acit:HPK19_19135

8. Phsophatidyl-L-serine carboxy-lyase, EC 4.1.1.65
   ps_BS + H+ ⇌ CO2 + Phosphatidylethanolamine  (cytosol)
   Genes: lbj:LBJ_1632 or hpyi:K750_01625

9. Phosphatidylethanolamine 2-acylhydrolase, EC 3.1.1.4
   H2O + Phosphatidylethanolamine ⇌ L-2-Lysophosphatidylethanolamine + Carboxylic acid + H+  (cytosol)
   Genes: hpyi:K750_03985

10. Phosphatidylserine 1-acylhydrolase, EC 3.1.1.32
   H2O + ps_BS ⇌ 2-Acyl-sn-glycero-3-phosphoserine + Carboxylic acid + H+  (cytosol)
   Genes: hpyi:K750_03985

11. Phosphatidylethanolamine 1-acylhydrolase, EC 3.1.1.32
   H2O + Phosphatidylethanolamine ⇌ L-1-Lysophosphatidylethanolamine + Carboxylic acid + H+  (cytosol)
   Genes: hpyi:K750_03985

12. Phosphatidylcholine 2-acylhydrolase, EC 3.1.1.4
   H2O + Lecithin ⇌ 2-Lysolecithin + Fatty acid + H+  (cytosol)
   Genes: hpyi:K750_03985

13. Phosphatidylcholine 1-acylhydrolase, EC 3.1.1.32
   H2O + Lecithin ⇌ 3-Lysolecithin + H+ + Fatty acid  (cytosol)
   Genes: hpyi:K750_03985

14. 1.1.1.8-RXN, EC 1.1.1.94
   NAD + Glycerol-3-phosphate ⇌ NADH + H+ + Glycerone-phosphate  (cytosol)
   Genes: hpyi:K750_09700

15. Glycerol-3-Phosphate Dehydrogenase (Nad(P)+)-(Nadp), EC 1.1.1.94
   NADP + Glycerol-3-phosphate ⇌ NADPH + H+ + Glycerone-phosphate  (cytosol)
   Genes: hpyi:K750_09700

Subsystem: Glycerophospholipid metabolism